One subsystem of AGORA2 Bradyrhizobium yuanmingense CCBAU 35157, a genome-scale metabolic model of Bradyrhizobium yuanmingense CCBAU 35157, version 2.01: 18 reactions and 3 genes.

- L-alanyl-L-aspartate + H2O ⇌ L-alanine + L-aspartate in the cytosol. Hydrolysis of L-alanyl-L-aspartate (EC 3.4.11.23), encoded by IC46_RS32230 or IC46_RS06815 or IC46_RS02695.
- L-alanyl-L-glutamine + H2O ⇌ L-alanine + L-glutamine in the cytosol. Hydrolysis of L-alanyl-L-glutamine (EC 3.4.11.23), encoded by IC46_RS32230 or IC46_RS06815 or IC46_RS02695.
- L-alanyl-L-glutamate + H2O ⇌ L-alanine + L-glutamate in the cytosol. Hydrolysis of L-alanyl-L-glutamate (EC 3.4.11.23), encoded by IC46_RS32230 or IC46_RS06815 or IC46_RS02695.
- L-alanylglycine + H2O ⇌ L-alanine + Glycine in the cytosol. Hydrolysis of L-alanylglycine (EC 3.4.11.23), encoded by IC46_RS32230 or IC46_RS06815 or IC46_RS02695.
- L-alanyl-L-histidine + H2O ⇌ L-alanine + L-histidine in the cytosol. Hydrolysis of L-alanyl-L-histidine (EC 3.4.11.23), encoded by IC46_RS32230 or IC46_RS06815 or IC46_RS02695.
- L-alanyl-L-leucine + H2O ⇌ L-alanine + L-leucine in the cytosol. Hydrolysis of L-alanyl-L-leucine (EC 3.4.11.23), encoded by IC46_RS32230 or IC46_RS06815 or IC46_RS02695.
- L-alanyl-L-threonine + H2O ⇌ L-alanine + L-threonine in the cytosol. Hydrolysis of L-alanyl-L-threonine (EC 3.4.11.23), encoded by IC46_RS32230 or IC46_RS06815 or IC46_RS02695.
- H2O + L-methionyl-L-alanine ⇌ L-alanine + L-methionine in the cytosol. Hydrolysis of L-methionyl-L-alanine (EC 3.4.11.23), encoded by IC46_RS32230 or IC46_RS06815 or IC46_RS02695.
- Glycyl-L-methionine + H2O ⇌ Glycine + L-methionine in the cytosol. Hydrolysis of Glycyl-L-methionine (EC 3.4.11.23), encoded by IC46_RS32230 or IC46_RS06815 or IC46_RS02695.
- Glycyl-L-asparagine + H2O ⇌ L-asparagine + Glycine in the cytosol. Hydrolysis of Glycyl-L-asparagine (EC 3.4.11.23), encoded by IC46_RS32230 or IC46_RS06815 or IC46_RS02695.
- Glycyl-L-aspartate + H2O ⇌ L-aspartate + Glycine in the cytosol. Hydrolysis of Glycyl-L-aspartate (EC 3.4.11.23), encoded by IC46_RS32230 or IC46_RS06815 or IC46_RS02695.
- Glycyl-L-glutamine + H2O ⇌ L-glutamine + Glycine in the cytosol. Hydrolysis of Glycyl-L-glutamine (EC 3.4.11.23), encoded by IC46_RS32230 or IC46_RS06815 or IC46_RS02695.
- Glycyl-L-glutamate + H2O ⇌ L-glutamate + Glycine in the cytosol. Hydrolysis of Glycyl-L-glutamate (EC 3.4.11.23), encoded by IC46_RS32230 or IC46_RS06815 or IC46_RS02695.
- Glycylleucine + H2O ⇌ Glycine + L-leucine in the cytosol. Hydrolysis of Glycylleucine (EC 3.4.11.2), encoded by IC46_RS32230 or IC46_RS06815 or IC46_RS02695.
- Glycylphenylalanine + H2O ⇌ Glycine + L-phenylalanine in the cytosol. Hydrolysis of Glycylphenylalanine (EC 3.4.11.2), encoded by IC46_RS32230 or IC46_RS06815 or IC46_RS02695.
- Glycylproline + H2O ⇌ Glycine + L-proline in the cytosol. Hydrolysis of Prolylglycine (EC 3.4.13.18), encoded by IC46_RS32230 or IC46_RS06815 or IC46_RS02695.
- Glycyl-L-tyrosine + H2O ⇌ Glycine + L-tyrosine in the cytosol. Hydrolysis of Glycyl-L-tyrosine (EC 3.4.11.23), encoded by IC46_RS32230 or IC46_RS06815 or IC46_RS02695.
- Gly-Cys + H2O → L-cysteine + Glycine in the cytosol. Gly-Cys aminopeptidase, encoded by IC46_RS32230 or IC46_RS06815 or IC46_RS02695.

Subsystem: Peptide metabolism